# Metabolic pathways - Cupriavidus sp. P-10 (part 2 of 5)
KEGG pathway cupp01100
Organism: Cupriavidus sp. P-10 (Prokaryotes > Bacteria > Betaproteobacteria > Cupriavidus)
Genes are placed on KEGG's reference pathway by orthology. The organism may not use every step.
Only part of this genome's gene assignments is listed here.

## Gluconeogenesis, oxaloacetate => fructose-6P (module M00003, complete in this genome)
4) 3-Phospho-D-glycerate <=> 3-Phospho-D-glyceroyl phosphate. ATP + 3-Phospho-D-glycerate <=> ADP + 3-Phospho-D-glyceroyl phosphate (R01512, EC 2.7.2.3). Catalysed by phosphoglycerate kinase: CTP10_R49490.
5) 3-Phospho-D-glyceroyl phosphate <=> D-Glyceraldehyde 3-phosphate. D-Glyceraldehyde 3-phosphate + Orthophosphate + NAD+ <=> 3-Phospho-D-glyceroyl phosphate + NADH + H+ (R01061, EC 1.2.1.12). Catalysed by glyceraldehyde 3-phosphate dehydrogenase (phosphorylating): gap (CTP10_R28060).
6) D-Glyceraldehyde 3-phosphate <=> Glycerone phosphate (R01015, EC 5.3.1.1). Catalysed by triosephosphate isomerase (TIM): CTP10_R70560.
7) Glycerone phosphate + D-Glyceraldehyde 3-phosphate <=> D-Fructose 1,6-bisphosphate. D-Fructose 1,6-bisphosphate <=> Glycerone phosphate + D-Glyceraldehyde 3-phosphate (R01068, EC 4.1.2.13). Catalysed by fructose-bisphosphate aldolase, class II: CTP10_R05290.
8) D-Fructose 1,6-bisphosphate <=> D-Fructose 6-phosphate. Reaction R00762.

## Pentose phosphate pathway, non-oxidative phase, fructose-6P => ribose-5P (module M00007, complete in this genome)
1) D-Fructose 6-phosphate + D-Glyceraldehyde 3-phosphate <=> D-Erythrose 4-phosphate + D-Xylulose 5-phosphate (R01067, EC 2.2.1.1). Catalysed by transketolase: tkt (CTP10_R28070).
2) D-Erythrose 4-phosphate + D-Fructose 6-phosphate <=> Sedoheptulose 7-phosphate + D-Glyceraldehyde 3-phosphate. Sedoheptulose 7-phosphate + D-Glyceraldehyde 3-phosphate <=> D-Erythrose 4-phosphate + D-Fructose 6-phosphate (R08575, EC 2.2.1.2). Catalysed by transaldolase: tal (CTP10_R20450).
3) Sedoheptulose 7-phosphate + D-Glyceraldehyde 3-phosphate <=> D-Ribose 5-phosphate + D-Xylulose 5-phosphate (R01641, EC 2.2.1.1). Catalysed by transketolase: tkt.
4) D-Xylulose 5-phosphate <=> D-Ribulose 5-phosphate. D-Ribulose 5-phosphate <=> D-Xylulose 5-phosphate (R01529, EC 5.1.3.1). Catalysed by ribulose-phosphate 3-epimerase: rpe (CTP10_R29720), rpe (CTP10_R49540).
5) D-Ribulose 5-phosphate <=> D-Ribose 5-phosphate. D-Ribose 5-phosphate <=> D-Ribulose 5-phosphate (R01056, EC 5.3.1.6). Catalysed by ribose 5-phosphate isomerase A: rpiA (CTP10_R20430).

## Heme biosynthesis, plants and bacteria, glutamate => heme (module M00121, complete in this genome)
1) L-Glutamate <=> L-Glutamyl-tRNA(Glu). Reaction R05578.
2) L-Glutamyl-tRNA(Glu) <=> (S)-4-Amino-5-oxopentanoate. Reaction R04109.
3) (S)-4-Amino-5-oxopentanoate <=> 5-Aminolevulinate. 5-Aminolevulinate <=> (S)-4-Amino-5-oxopentanoate (R02272, EC 5.4.3.8). Catalysed by glutamate-1-semialdehyde 2,1-aminomutase: hemL (CTP10_R06860).
4) 5-Aminolevulinate <=> Porphobilinogen. 2 5-Aminolevulinate <=> Porphobilinogen + 2 H2O (R00036, EC 4.2.1.24). Catalysed by porphobilinogen synthase: hemB (CTP10_R31300).
5) Porphobilinogen <=> Hydroxymethylbilane. 4 Porphobilinogen + H2O <=> Hydroxymethylbilane + 4 Ammonia (R00084, EC 2.5.1.61). Catalysed by hydroxymethylbilane synthase: hemC (CTP10_R25860).
6) Hydroxymethylbilane <=> Uroporphyrinogen III. Reaction R03165.
7) Uroporphyrinogen III <=> Coproporphyrinogen III. Reaction R03197.
8) Coproporphyrinogen III <=> Protoporphyrinogen IX. Coproporphyrinogen III + Oxygen <=> Protoporphyrinogen IX + 2 CO2 + 2 H2O (R03220, EC 1.3.3.3). Catalysed by coproporphyrinogen III oxidase: hemF (CTP10_R07970). Alternatively: Coproporphyrinogen III + 2 S-Adenosyl-L-methionine <=> Protoporphyrinogen IX + 2 CO2 + 2 L-Methionine + 2 5'-Deoxyadenosine (R06895, EC 1.3.98.3). Catalysed by oxygen-independent coproporphyrinogen III oxidase: hemN (CTP10_R32950).
9) Protoporphyrinogen IX <=> Protoporphyrin. Reaction R03222 or R09489 or R12605.
10) Protoporphyrin <=> Heme. Reaction R00310.

## Ornithine-ammonia cycle (module M00978, complete in this genome)
1) Ammonia <=> L-Glutamine. ATP + L-Glutamate + Ammonia <=> ADP + Orthophosphate + L-Glutamine (R00253, EC 6.3.1.2). Catalysed by glutamine synthetase: glnA (CTP10_R40900).
2) L-Glutamine <=> Carbamoyl phosphate. 2 ATP + L-Glutamine + HCO3- + H2O <=> 2 ADP + Orthophosphate + L-Glutamate + Carbamoyl phosphate (R00575, EC 6.3.5.5). Catalysed by carbamoyl-phosphate synthase large subunit: carB (CTP10_R21590); carbamoyl-phosphate synthase small subunit: carA (CTP10_R21610).
3) Carbamoyl phosphate <=> L-Citrulline. Carbamoyl phosphate + L-Ornithine <=> Orthophosphate + L-Citrulline (R01398, EC 2.1.3.3). Catalysed by ornithine carbamoyltransferase: argF (CTP10_R27230).
4) L-Citrulline <=> N-(L-Arginino)succinate. ATP + L-Citrulline + L-Aspartate <=> AMP + Diphosphate + N-(L-Arginino)succinate (R01954, EC 6.3.4.5). Catalysed by argininosuccinate synthase: argG (CTP10_R59790).
5) N-(L-Arginino)succinate <=> L-Arginine. N-(L-Arginino)succinate <=> Fumarate + L-Arginine (R01086, EC 4.3.2.1). Catalysed by argininosuccinate lyase: argH (CTP10_R25910), argH (CTP10_R50270), argH (CTP10_R57320).
6) L-Arginine <=> CO2 + Ammonia. Reaction R13308.

## Shikimate pathway, phosphoenolpyruvate + erythrose-4P => chorismate (module M00022, complete in this genome)
1) Phosphoenolpyruvate + D-Erythrose 4-phosphate <=> 2-Dehydro-3-deoxy-D-arabino-heptonate 7-phosphate. Reaction R01826.
2) 2-Dehydro-3-deoxy-D-arabino-heptonate 7-phosphate <=> 3-Dehydroquinate. 2-Dehydro-3-deoxy-D-arabino-heptonate 7-phosphate <=> 3-Dehydroquinate + Orthophosphate (R03083, EC 4.2.3.4). Catalysed by 3-dehydroquinate synthase: aroB (CTP10_R31100).
3) 3-Dehydroquinate <=> 3-Dehydroshikimate. Reaction R03084.
4) 3-Dehydroshikimate <=> Shikimate. Reaction R02413.
5) Shikimate <=> Shikimate 3-phosphate. ATP + Shikimate <=> ADP + Shikimate 3-phosphate (R02412, EC 2.7.1.71). Catalysed by shikimate kinase: aroK (CTP10_R31110).
6) Shikimate 3-phosphate <=> 5-O-(1-Carboxyvinyl)-3-phosphoshikimate. Phosphoenolpyruvate + Shikimate 3-phosphate <=> Orthophosphate + 5-O-(1-Carboxyvinyl)-3-phosphoshikimate (R03460, EC 2.5.1.19). Catalysed by 3-phosphoshikimate 1-carboxyvinyltransferase: aroA (CTP10_R07470).
7) 5-O-(1-Carboxyvinyl)-3-phosphoshikimate <=> Chorismate. 5-O-(1-Carboxyvinyl)-3-phosphoshikimate <=> Chorismate + Orthophosphate (R01714, EC 4.2.3.5). Catalysed by chorismate synthase: aroC (CTP10_R11350).

## Tryptophan biosynthesis, chorismate => tryptophan (module M00023, complete in this genome)
1) Chorismate <=> Anthranilate. Chorismate + Ammonia <=> Anthranilate + Pyruvate + H2O (R00985, EC 4.1.3.27). Catalysed by anthranilate synthase component II: CTP10_R29750. Alternatively: Chorismate + L-Glutamine <=> Anthranilate + Pyruvate + L-Glutamate (R00986, EC 4.1.3.27). Catalysed by anthranilate synthase component II: CTP10_R29750.
2) Anthranilate <=> N-(5-Phospho-D-ribosyl)anthranilate. Reaction R01073.
3) N-(5-Phospho-D-ribosyl)anthranilate <=> 1-(2-Carboxyphenylamino)-1-deoxy-D-ribulose 5-phosphate. Reaction R03509.
4) 1-(2-Carboxyphenylamino)-1-deoxy-D-ribulose 5-phosphate <=> Indoleglycerol phosphate. 1-(2-Carboxyphenylamino)-1-deoxy-D-ribulose 5-phosphate <=> Indoleglycerol phosphate + CO2 + H2O (R03508, EC 4.1.1.48). Catalysed by indole-3-glycerol phosphate synthase: trpC (CTP10_R29770).
5) Indoleglycerol phosphate <=> L-Tryptophan. L-Serine + Indoleglycerol phosphate <=> L-Tryptophan + D-Glyceraldehyde 3-phosphate + H2O (R02722, EC 4.2.1.20). Catalysed by tryptophan synthase beta chain: trpB (CTP10_R22890).

## ADP-LDmanHep biosynthesis, sedoheptulose-7P => ADP-LDmanHep (module M00064, complete in this genome)
1) Sedoheptulose 7-phosphate <=> D-glycero-beta-D-manno-Heptose 7-phosphate. Reaction R05645.
2) D-glycero-beta-D-manno-Heptose 7-phosphate <=> D-glycero-beta-D-manno-Heptose 1,7-bisphosphate. ATP + D-glycero-beta-D-manno-Heptose 7-phosphate <=> ADP + D-glycero-beta-D-manno-Heptose 1,7-bisphosphate (R05646, EC 2.7.1.167). Catalysed by D-glycero-beta-D-manno-heptose-7-phosphate kinase: rfaE1 (CTP10_R07550).
3) D-glycero-beta-D-manno-Heptose 1,7-bisphosphate <=> D-glycero-beta-D-manno-Heptose 1-phosphate. D-glycero-beta-D-manno-Heptose 1,7-bisphosphate + H2O <=> D-glycero-beta-D-manno-Heptose 1-phosphate + Orthophosphate (R05647, EC 3.1.3.82). Catalysed by D-glycero-D-manno-heptose 1,7-bisphosphate phosphatase: gmhB (CTP10_R04700).
4) D-glycero-beta-D-manno-Heptose 1-phosphate <=> ADP-D-glycero-beta-D-manno-heptose. ATP + D-glycero-beta-D-manno-Heptose 1-phosphate <=> Diphosphate + ADP-D-glycero-beta-D-manno-heptose (R05644, EC 2.7.7.70). Catalysed by D-glycero-beta-D-manno-heptose 1-phosphate adenylyltransferase: rfaE2 (CTP10_R00830).
5) ADP-D-glycero-beta-D-manno-heptose <=> ADP-L-glycero-beta-D-manno-heptose (R05176, EC 5.1.3.20). Catalysed by ADP-L-glycero-D-manno-heptose 6-epimerase: rfaD (CTP10_R07560).

## Citrate cycle, first carbon oxidation, oxaloacetate => 2-oxoglutarate (module M00010, complete in this genome)
1) Oxaloacetate + Acetyl-CoA <=> Citrate. Citrate + CoA <=> Acetyl-CoA + H2O + Oxaloacetate (R00351, EC 2.3.3.1, 2.3.3.5). Catalysed by citrate synthase: CTP10_R16460, CTP10_R48980; 2-methylcitrate synthase: prpC.
2) Citrate <=> Isocitrate. Citrate <=> cis-Aconitate + H2O (R01325, EC 4.2.1.3). Catalysed by aconitate hydratase 2 / 2-methylisocitrate dehydratase: acnB; aconitate hydratase A / 2-methylisocitrate dehydratase: acnA. Then: Isocitrate <=> cis-Aconitate + H2O (R01900, EC 4.2.1.3). Catalysed by aconitate hydratase 2 / 2-methylisocitrate dehydratase: acnB; aconitate hydratase A / 2-methylisocitrate dehydratase: acnA. Alternatively: Citrate <=> Isocitrate (R01324, EC 4.2.1.3). Catalysed by aconitate hydratase 2 / 2-methylisocitrate dehydratase: acnB; aconitate hydratase A / 2-methylisocitrate dehydratase: acnA.
3) Isocitrate <=> 2-Oxoglutarate. Reaction R01899 then R00268 or R00267 or R00709.

## Biotin biosynthesis, pimeloyl-ACP/CoA => biotin (module M00123, complete in this genome)
1) Pimeloyl-[acyl-carrier protein] <=> 8-Amino-7-oxononanoate. Pimeloyl-[acyl-carrier protein] + L-Alanine <=> 8-Amino-7-oxononanoate + Acyl-carrier protein + CO2 (R10124, EC 2.3.1.47). Catalysed by 8-amino-7-oxononanoate synthase: bioF (CTP10_R01260), bioF (CTP10_R81120).
2) New starting compound: Pimeloyl-CoA <=> 8-Amino-7-oxononanoate. Pimeloyl-CoA + L-Alanine <=> 8-Amino-7-oxononanoate + CoA + CO2 (R03210, EC 2.3.1.47). Catalysed by 8-amino-7-oxononanoate synthase: bioF.
3) 8-Amino-7-oxononanoate <=> 7,8-Diaminononanoate. Reaction R03231.
4) 7,8-Diaminononanoate <=> Dethiobiotin. ATP + 7,8-Diaminononanoate + CO2 <=> ADP + Orthophosphate + Dethiobiotin (R03182, EC 6.3.3.3). Catalysed by dethiobiotin synthetase: bioD (CTP10_R01270), bioD (CTP10_R81130).
5) Dethiobiotin <=> Biotin. Dethiobiotin + Sulfur donor + 2 S-Adenosyl-L-methionine + 2 e- + 2 H+ <=> Biotin + 2 L-Methionine + 2 5'-Deoxyadenosine (R01078, EC 2.8.1.6). Catalysed by biotin synthase: bioB (CTP10_R01280), bioB (CTP10_R81140).

## Glycine cleavage system (module M00621, complete in this genome)
1) Glycine + Lipoylprotein <=> [Protein]-S8-aminomethyldihydrolipoyllysine + CO2 (R03425, EC 1.4.4.2). Catalysed by glycine cleavage system P protein (glycine dehydrogenase): gcvP (CTP10_R33040).
2) [Protein]-S8-aminomethyldihydrolipoyllysine + Tetrahydrofolate <=> Dihydrolipoylprotein + 5,10-Methylenetetrahydrofolate + Ammonia (R04125, EC 2.1.2.10). Catalysed by glycine cleavage system T protein (aminomethyltransferase): gcvT (CTP10_R33020), gcvT (CTP10_R72790).
3) Dihydrolipoylprotein <=> Lipoylprotein. Dihydrolipoylprotein + NAD+ <=> Lipoylprotein + NADH + H+ (R03815, EC 1.8.1.4). Catalysed by dihydrolipoyl dehydrogenase: CTP10_R43770, CTP10_R66140.
4) From the substrate of step 2: Glycine + Tetrahydrofolate <=> Ammonia + 5,10-Methylenetetrahydrofolate. Glycine + Tetrahydrofolate + NAD+ <=> 5,10-Methylenetetrahydrofolate + Ammonia + CO2 + NADH + H+ (R01221, EC 1.4.1.27). Catalysed by glycine cleavage system P protein (glycine dehydrogenase): gcvP; dihydrolipoyl dehydrogenase: CTP10_R43770, CTP10_R66140; glycine cleavage system T protein (aminomethyltransferase): gcvT; glycine cleavage system H protein: gcvH (CTP10_R33030).

## Dissimilatory nitrate reduction, nitrate => ammonia (module M00530, complete in this genome)
1) Nitrate <=> Nitrite. Nitrite + Acceptor + H2O <=> Nitrate + Reduced acceptor (R00798, EC 1.7.99.-). Catalysed by nitrate reductase / nitrite oxidoreductase, alpha subunit: CTP10_R56660; nitrate reductase / nitrite oxidoreductase, beta subunit: narH (CTP10_R56670); nitrate reductase gamma subunit: narI (CTP10_R56690); nitrate reductase (cytochrome): napA (CTP10_R40510). Alternatively: Nitrate + Hydroquinone <=> Nitrite + Quinone + H2O (R09497, EC 1.7.5.1). Catalysed by nitrate reductase / nitrite oxidoreductase, alpha subunit: CTP10_R56660; nitrate reductase / nitrite oxidoreductase, beta subunit: narH; nitrate reductase gamma subunit: narI. Alternatively: 2 Ferrocytochrome + Nitrate <=> 2 Ferricytochrome + Nitrite + H2O (R03071, EC 1.9.6.1). Catalysed by nitrate reductase (cytochrome): napA.
2) Nitrite <=> Ammonia. Ammonia + 3 NAD+ + 2 H2O <=> Nitrite + 3 NADH + 3 H+ (R00787, EC 1.7.1.15). Catalysed by nitrite reductase (NADH) large subunit: nirB (CTP10_R40000); nitrite reductase (NADH) small subunit: nirD (CTP10_R39990).

## dTDP-L-Rha biosynthesis, Glc-1P => dTDP-L-Rha (module M00793, complete in this genome)
1) D-Glucose 1-phosphate <=> dTDP-glucose. dTTP + D-Glucose 1-phosphate <=> Diphosphate + dTDP-glucose (R02328, EC 2.7.7.24). Catalysed by glucose-1-phosphate thymidylyltransferase: rfbA (CTP10_R25720).
2) dTDP-glucose <=> dTDP-4-oxo-6-deoxy-D-glucose. dTDP-glucose <=> dTDP-4-oxo-6-deoxy-D-glucose + H2O (R06513, EC 4.2.1.46). Catalysed by dTDP-glucose 4,6-dehydratase: rfbB (CTP10_R25740).
3) dTDP-4-oxo-6-deoxy-D-glucose <=> dTDP-4-dehydro-beta-L-rhamnose (R06514, EC 5.1.3.13). Catalysed by dTDP-4-dehydrorhamnose 3,5-epimerase: rfbC (CTP10_R25710).
4) dTDP-4-dehydro-beta-L-rhamnose <=> dTDP-L-rhamnose. dTDP-L-rhamnose + NADP+ <=> dTDP-4-dehydro-beta-L-rhamnose + NADPH + H+ (R02777, EC 1.1.1.133). Catalysed by dTDP-4-dehydrorhamnose reductase: rfbD (CTP10_R25730).

## Lipoic acid biosynthesis, plants and bacteria, octanoyl-ACP => dihydrolipoyl-E2/H (module M00881, complete in this genome)
1) Octanoyl-[acp] <=> [Lipoyl-carrier protein E2]-N6-octanoyl-L-lysine. Octanoyl-[acp] + Lipoyl-carrier protein E2 <=> [Lipoyl-carrier protein E2]-N6-octanoyl-L-lysine + Acyl-carrier protein (R12427, EC 2.3.1.181). Catalysed by lipoyl(octanoyl) transferase: lipB (CTP10_R00700).
2) [Lipoyl-carrier protein E2]-N6-octanoyl-L-lysine <=> Enzyme N6-(dihydrolipoyl)lysine. [Lipoyl-carrier protein E2]-N6-octanoyl-L-lysine + [Fe-S] cluster scaffold protein carrying a [4Fe-4S]2+ cluster + 2 S-Adenosyl-L-methionine + 2 Reduced [2Fe-2S] ferredoxin + 8 H+ <=> Enzyme N6-(dihydrolipoyl)lysine + [Fe-S] cluster scaffold protein + 2 Hydrogen sulfide + 4 Fe2+ + 2 L-Methionine + 2 5'-Deoxyadenosine + 2 Oxidized [2Fe-2S] ferredoxin (R12423, EC 2.8.1.8). Catalysed by lipoyl synthase: lipA (CTP10_R00710).
3) From the substrate of step 1: Octanoyl-[acp] <=> [Glycine cleavage system H]-N6-octanoyl-L-lysine. Octanoyl-[acp] + Glycine cleavage system H <=> [Glycine cleavage system H]-N6-octanoyl-L-lysine + Acyl-carrier protein (R12428, EC 2.3.1.181). Catalysed by lipoyl(octanoyl) transferase: lipB.
4) [Glycine cleavage system H]-N6-octanoyl-L-lysine <=> Dihydrolipoylprotein. [Glycine cleavage system H]-N6-octanoyl-L-lysine + [Fe-S] cluster scaffold protein carrying a [4Fe-4S]2+ cluster + 2 S-Adenosyl-L-methionine + 2 Reduced [2Fe-2S] ferredoxin + 8 H+ <=> Dihydrolipoylprotein + [Fe-S] cluster scaffold protein + 2 Hydrogen sulfide + 4 Fe2+ + 2 L-Methionine + 2 5'-Deoxyadenosine + 2 Oxidized [2Fe-2S] ferredoxin (R12424, EC 2.8.1.8). Catalysed by lipoyl synthase: lipA.

## Serine biosynthesis, glycerate-3P => serine (module M00020, complete in this genome)
1) 3-Phospho-D-glycerate <=> 3-Phosphonooxypyruvate. 3-Phospho-D-glycerate + NAD+ <=> 3-Phosphonooxypyruvate + NADH + H+ (R01513, EC 1.1.1.95). Catalysed by D-3-phosphoglycerate dehydrogenase / 2-oxoglutarate reductase: CTP10_R70380.
2) 3-Phosphonooxypyruvate <=> O-Phospho-L-serine. O-Phospho-L-serine + 2-Oxoglutarate <=> 3-Phosphonooxypyruvate + L-Glutamate (R04173, EC 2.6.1.52). Catalysed by phosphoserine aminotransferase: serC (CTP10_R07430).
3) O-Phospho-L-serine <=> L-Serine. O-Phospho-L-serine + H2O <=> L-Serine + Orthophosphate (R00582, EC 3.1.3.3). Catalysed by phosphoserine phosphatase: serB (CTP10_R12650).

## Ornithine biosynthesis, glutamate => ornithine (module M00028, complete in this genome)
1) L-Glutamate <=> N-Acetyl-L-glutamate. Acetyl-CoA + L-Glutamate <=> CoA + N-Acetyl-L-glutamate (R00259, EC 2.3.1.1). Catalysed by amino-acid N-acetyltransferase: argA (CTP10_R20410).
2) N-Acetyl-L-glutamate <=> N-Acetyl-L-glutamate 5-phosphate. ATP + N-Acetyl-L-glutamate <=> ADP + N-Acetyl-L-glutamate 5-phosphate (R02649, EC 2.7.2.8). Catalysed by acetylglutamate kinase: argB (CTP10_R01530).
3) N-Acetyl-L-glutamate 5-phosphate <=> N-Acetyl-L-glutamate 5-semialdehyde. N-Acetyl-L-glutamate 5-semialdehyde + Orthophosphate + NADP+ <=> N-Acetyl-L-glutamate 5-phosphate + NADPH + H+ (R03443, EC 1.2.1.38). Catalysed by N-acetyl-gamma-glutamyl-phosphate reductase: argC (CTP10_R01660), argC (CTP10_R63970).
4) N-Acetyl-L-glutamate 5-semialdehyde <=> N-Acetylornithine. Reaction R02283.
5) N-Acetylornithine <=> L-Ornithine. Reaction R00669 or R02282.

## Adenine ribonucleotide biosynthesis, IMP => ADP,ATP (module M00049, complete in this genome)
1) IMP <=> N6-(1,2-Dicarboxyethyl)-AMP. Reaction R01135.
2) N6-(1,2-Dicarboxyethyl)-AMP <=> AMP. N6-(1,2-Dicarboxyethyl)-AMP <=> Fumarate + AMP (R01083, EC 4.3.2.2). Catalysed by adenylosuccinate lyase: purB.
3) AMP <=> ADP. ATP + AMP <=> 2 ADP (R00127, EC 2.7.4.3). Catalysed by adenylate kinase: adk (CTP10_R05660), adk (CTP10_R69650).
4) ADP <=> ATP. ATP + NDP <=> ADP + Nucleoside triphosphate (R00331, EC 2.7.4.6). Catalysed by nucleoside-diphosphate kinase: ndk.

## CMP-KDO biosynthesis, ribulose-5P => CMP-KDO (module M00063, complete in this genome)
1) D-Ribulose 5-phosphate <=> D-Arabinose 5-phosphate. Reaction R01530.
2) D-Arabinose 5-phosphate <=> 3-Deoxy-D-manno-octulosonate 8-phosphate. 3-Deoxy-D-manno-octulosonate 8-phosphate + Orthophosphate <=> Phosphoenolpyruvate + D-Arabinose 5-phosphate + H2O (R03254, EC 2.5.1.55). Catalysed by 2-dehydro-3-deoxyphosphooctonate aldolase (KDO 8-P synthase): kdsA (CTP10_R10620), kdsA (CTP10_R45070).
3) 3-Deoxy-D-manno-octulosonate 8-phosphate <=> 3-Deoxy-D-manno-octulosonate. 3-Deoxy-D-manno-octulosonate 8-phosphate + H2O <=> 3-Deoxy-D-manno-octulosonate + Orthophosphate (R03350, EC 3.1.3.45). Catalysed by 3-deoxy-D-manno-octulosonate 8-phosphate phosphatase (KDO 8-P phosphatase): kdsB (CTP10_R45080).
4) 3-Deoxy-D-manno-octulosonate <=> CMP-3-deoxy-D-manno-octulosonate. CTP + 3-Deoxy-D-manno-octulosonate <=> Diphosphate + CMP-3-deoxy-D-manno-octulosonate (R03351, EC 2.7.7.38). Catalysed by 3-deoxy-manno-octulosonate cytidylyltransferase (CMP-KDO synthetase): kdsB (CTP10_R05670), kdsB.

## Histidine degradation, histidine => N-formiminoglutamate => glutamate (module M00045, complete in this genome)
1) L-Histidine <=> Urocanate. L-Histidine <=> Urocanate + Ammonia (R01168, EC 4.3.1.3). Catalysed by histidine ammonia-lyase: hutH (CTP10_R26760).
2) Urocanate <=> 4-Imidazolone-5-propanoate. 4-Imidazolone-5-propanoate <=> Urocanate + H2O (R02914, EC 4.2.1.49). Catalysed by urocanate hydratase: hutU (CTP10_R06200).
3) 4-Imidazolone-5-propanoate <=> N-Formimino-L-glutamate. Reaction R02288.
4) N-Formimino-L-glutamate <=> N-Formyl-L-glutamate. Reaction R02286.
5) N-Formyl-L-glutamate <=> L-Glutamate. N-Formyl-L-glutamate + H2O <=> Formate + L-Glutamate (R00525, EC 3.5.1.68). Catalysed by N-formylglutamate deformylase: hutG (CTP10_R26710).

## Catechol ortho-cleavage, catechol => 3-oxoadipate (module M00568, complete in this genome)
1) Catechol <=> cis,cis-Muconate. Catechol + Oxygen <=> cis,cis-Muconate (R00817, EC 1.13.11.1). Catalysed by catechol 1,2-dioxygenase: catA (CTP10_R72270).
2) cis,cis-Muconate <=> (S)-5-Oxo-2,5-dihydrofuran-2-acetate. Reaction R06989.
3) (S)-5-Oxo-2,5-dihydrofuran-2-acetate <=> 2-Oxo-2,3-dihydrofuran-5-acetate (R06990, EC 5.3.3.4). Catalysed by muconolactone D-isomerase: catC (CTP10_R18950), catC (CTP10_R72310), catC (CTP10_R72390).
4) 2-Oxo-2,3-dihydrofuran-5-acetate <=> 3-Oxoadipate. 2-Oxo-2,3-dihydrofuran-5-acetate + H2O <=> 3-Oxoadipate (R02991, EC 3.1.1.24). Catalysed by 3-oxoadipate enol-lactonase / 4-carboxymuconolactone decarboxylase: pcaD (CTP10_R56980).

## Pyrimidine deoxyribonucleotide biosynthesis, UDP => dTTP (module M00938, complete in this genome)
1) UDP <=> dUDP. Reaction R02018.
2) dUDP <=> dUTP. ATP + dUDP <=> ADP + dUTP (R02331, EC 2.7.4.6). Catalysed by nucleoside-diphosphate kinase: ndk.
3) dUTP <=> dUMP. dUTP + H2O <=> dUMP + Diphosphate (R02100, EC 3.6.1.23). Catalysed by dUTP diphosphatase: dut (CTP10_R27090).
4) dUMP <=> dTMP. Reaction R02101 or R06613.
5) dTMP <=> dTDP. Reaction R02094.
6) dTDP <=> dTTP. ATP + dTDP <=> ADP + dTTP (R02093, EC 2.7.4.6). Catalysed by nucleoside-diphosphate kinase: ndk.

## Cysteine biosynthesis, serine => cysteine (module M00021, complete in this genome)
1) L-Serine <=> O-Acetyl-L-serine. L-Serine + Acetyl-CoA <=> O-Acetyl-L-serine + CoA (R00586, EC 2.3.1.30). Catalysed by serine O-acetyltransferase: cysE (CTP10_R10890).
2) O-Acetyl-L-serine + Hydrogen sulfide <=> L-Cysteine. O-Acetyl-L-serine + Hydrogen sulfide <=> L-Cysteine + Acetate (R00897, EC 2.5.1.47). Catalysed by cysteine synthase: CTP10_R23220.

## Phenylalanine biosynthesis, chorismate => phenylpyruvate => phenylalanine (module M00024, complete in this genome)
1) Chorismate <=> Prephenate (R01715, EC 5.4.99.5). Catalysed by chorismate mutase / prephenate dehydratase: pheA (CTP10_R07440).
2) Prephenate <=> Phenylpyruvate. Prephenate <=> Phenylpyruvate + H2O + CO2 (R01373, EC 4.2.1.51). Catalysed by chorismate mutase / prephenate dehydratase: pheA.
3) Phenylpyruvate <=> L-Phenylalanine. Reaction R00694.

## Glutathione biosynthesis, glutamate => glutathione (module M00118, complete in this genome)
1) L-Glutamate <=> gamma-L-Glutamyl-L-cysteine. ATP + L-Glutamate + L-Cysteine <=> ADP + Orthophosphate + gamma-L-Glutamyl-L-cysteine (R00894, EC 6.3.2.2). Catalysed by glutamate---cysteine ligase: gshA (CTP10_R02640).
2) gamma-L-Glutamyl-L-cysteine <=> Glutathione. ATP + gamma-L-Glutamyl-L-cysteine + Glycine <=> ADP + Orthophosphate + Glutathione (R00497, EC 6.3.2.3). Catalysed by glutathione synthase: gshB (CTP10_R02650).

## Entner-Doudoroff pathway, glucose-6P => glyceraldehyde-3P + pyruvate (module M00008, complete in this genome)
1) beta-D-Glucose 6-phosphate <=> D-Glucono-1,5-lactone 6-phosphate. beta-D-Glucose 6-phosphate + NADP+ <=> D-Glucono-1,5-lactone 6-phosphate + NADPH + H+ (R02736, EC 1.1.1.363, 1.1.1.49). Catalysed by glucose-6-phosphate 1-dehydrogenase: zwf (CTP10_R02580), zwf (CTP10_R50110), zwf (CTP10_R60160).
2) D-Glucono-1,5-lactone 6-phosphate <=> 6-Phospho-D-gluconate. D-Glucono-1,5-lactone 6-phosphate + H2O <=> 6-Phospho-D-gluconate (R02035, EC 3.1.1.31). Catalysed by 6-phosphogluconolactonase: pgl (CTP10_R60150); 6-phosphogluconolactonase: CTP10_R14930.
3) 6-Phospho-D-gluconate <=> 2-Dehydro-3-deoxy-6-phospho-D-gluconate. Reaction R02036.
4) 2-Dehydro-3-deoxy-6-phospho-D-gluconate <=> D-Glyceraldehyde 3-phosphate + Pyruvate. Reaction R05605.

## Assimilatory sulfate reduction, sulfate => H2S (module M00176, complete in this genome)
1) Sulfate <=> Adenylyl sulfate. ATP + Sulfate <=> Diphosphate + Adenylyl sulfate (R00529, EC 2.7.7.4). Catalysed by bifunctional enzyme CysN/CysC: cysN (CTP10_R38570); sulfate adenylyltransferase subunit 2: cysD (CTP10_R26540), cysD (CTP10_R38580).
2) Adenylyl sulfate <=> 3'-Phosphoadenylyl sulfate. ATP + Adenylyl sulfate <=> ADP + 3'-Phosphoadenylyl sulfate (R00509, EC 2.7.1.25). Catalysed by bifunctional enzyme CysN/CysC: cysN.
3) 3'-Phosphoadenylyl sulfate <=> Sulfite. Reaction R02021.
4) Sulfite <=> Hydrogen sulfide. Reaction R00858 or R00859.

## UDP-Glc biosynthesis, Glc => UDP-Glc (module M00549, complete in this genome)
1) alpha-D-Glucose <=> alpha-D-Glucose 6-phosphate. ATP + alpha-D-Glucose <=> ADP + alpha-D-Glucose 6-phosphate (R01786, EC 2.7.1.2). Catalysed by glucokinase: glk (CTP10_R60140).
2) alpha-D-Glucose 6-phosphate <=> D-Glucose 1-phosphate. Reaction R00959.
3) D-Glucose 1-phosphate <=> UDP-glucose. UTP + D-Glucose 1-phosphate <=> Diphosphate + UDP-glucose (R00289, EC 2.7.7.9). Catalysed by UTP--glucose-1-phosphate uridylyltransferase: galU (CTP10_R24180), galU (CTP10_R30160), galU (CTP10_R74720).

## Proline degradation, proline => glutamate (module M00970, complete in this genome)
1) L-Proline <=> (S)-1-Pyrroline-5-carboxylate. L-Proline + Quinone <=> (S)-1-Pyrroline-5-carboxylate + Hydroquinone (R01253, EC 1.5.5.2). Catalysed by RHH-type transcriptional regulator, proline utilization regulon repressor / proline dehydrogenase / delta 1-pyrroline-5-carboxylate dehydrogenase: putA (CTP10_R33130).
2) (S)-1-Pyrroline-5-carboxylate <=> L-Glutamate 5-semialdehyde. L-Glutamate 5-semialdehyde <=> (S)-1-Pyrroline-5-carboxylate + H2O (R03314). Non-enzymatic.
3) L-Glutamate 5-semialdehyde <=> L-Glutamate. L-Glutamate 5-semialdehyde + NADP+ + H2O <=> L-Glutamate + NADPH + H+ (R13148, EC 1.2.1.88). Catalysed by RHH-type transcriptional regulator, proline utilization regulon repressor / proline dehydrogenase / delta 1-pyrroline-5-carboxylate dehydrogenase: putA.

## GDP-Man biosynthesis, Fru-6P => GDP-Man (module M01000, complete in this genome)
1) D-Fructose 6-phosphate <=> D-Mannose 6-phosphate. D-Mannose 6-phosphate <=> D-Fructose 6-phosphate (R00772, EC 5.3.1.8). Catalysed by mannose-1-phosphate guanylyltransferase / mannose-6-phosphate isomerase: CTP10_R45020.
2) D-Mannose 6-phosphate <=> D-Mannose 1-phosphate. Reaction R01818.
3) D-Mannose 1-phosphate <=> GDP-mannose. GTP + D-Mannose 1-phosphate <=> Diphosphate + GDP-mannose (R00885, EC 2.7.7.13). Catalysed by mannose-1-phosphate guanylyltransferase / mannose-6-phosphate isomerase: CTP10_R45020.

## Tetrahydrofolate biosynthesis, GTP => THF (module M00126, partly present)
1) GTP <=> Formamidopyrimidine nucleoside triphosphate. Reaction R00428 (CTP10_R23970), as in step 1 of module M00988.
2) Formamidopyrimidine nucleoside triphosphate <=> 2,5-Diaminopyrimidine nucleoside triphosphate. Reaction R05046 (CTP10_R23970), as in step 2 of module M00988.
3) 2,5-Diaminopyrimidine nucleoside triphosphate <=> 2,5-Diamino-6-(5'-triphosphoryl-3',4'-trihydroxy-2'-oxopentyl)-amino-4-oxopyrimidine. Reaction R05048 (CTP10_R23970), as in step 3 of module M00988.
4) 2,5-Diamino-6-(5'-triphosphoryl-3',4'-trihydroxy-2'-oxopentyl)-amino-4-oxopyrimidine <=> 7,8-Dihydroneopterin 3'-triphosphate. Reaction R04639 (CTP10_R23970), as in step 4 of module M00988.
5) 7,8-Dihydroneopterin 3'-triphosphate <=> Dihydroneopterin phosphate. 7,8-Dihydroneopterin 3'-triphosphate + H2O <=> Dihydroneopterin phosphate + Diphosphate (R04638, EC 3.6.1.67). Catalysed by dihydroneopterin triphosphate diphosphatase: nudB (CTP10_R04060).
6) Dihydroneopterin phosphate <=> 7,8-Dihydroneopterin. Reaction R04621.
* Alternative to steps 5-6: 7,8-Dihydroneopterin 3'-triphosphate <=> 7,8-Dihydroneopterin. 7,8-Dihydroneopterin 3'-triphosphate + 3 H2O <=> 7,8-Dihydroneopterin + 3 Orthophosphate (R04620, EC 3.1.3.1). Catalysed by alkaline phosphatase D: CTP10_R14940, CTP10_R37690.
7) 7,8-Dihydroneopterin <=> 6-(Hydroxymethyl)-7,8-dihydropterin. Reaction R03504.
8) 6-(Hydroxymethyl)-7,8-dihydropterin <=> 6-Hydroxymethyl-7,8-dihydropterin diphosphate. ATP + 6-(Hydroxymethyl)-7,8-dihydropterin <=> AMP + 6-Hydroxymethyl-7,8-dihydropterin diphosphate (R03503, EC 2.7.6.3). Catalysed by 2-amino-4-hydroxy-6-hydroxymethyldihydropteridine diphosphokinase: folK (CTP10_R27420).
9) From the product of step 7: 6-(Hydroxymethyl)-7,8-dihydropterin <=> Dihydropteroate. 6-(Hydroxymethyl)-7,8-dihydropterin + 4-Aminobenzoate <=> Dihydropteroate + H2O (R03066, EC 2.5.1.15). Catalysed by dihydropteroate synthase: folP (CTP10_R21530).
10) From the product of step 8: 6-Hydroxymethyl-7,8-dihydropterin diphosphate <=> Dihydropteroate. 6-Hydroxymethyl-7,8-dihydropterin diphosphate + 4-Aminobenzoate <=> Diphosphate + Dihydropteroate (R03067, EC 2.5.1.15). Catalysed by dihydropteroate synthase: folP.
11) Dihydropteroate <=> Dihydrofolate. ATP + Dihydropteroate + L-Glutamate <=> ADP + Orthophosphate + Dihydrofolate (R02237, EC 6.3.2.12, 6.3.2.17). Catalysed by dihydrofolate synthase / folylpolyglutamate synthase: folC (CTP10_R22850).
12) Dihydrofolate <=> Tetrahydrofolate. Reaction R00936 or R00939.

## Pentose phosphate pathway (Pentose phosphate cycle) (module M00004, partly present)
1) beta-D-Glucose 6-phosphate <=> D-Glucono-1,5-lactone 6-phosphate. Reaction R02736 (zwf), as in step 1 of module M00008. Alternatively: beta-D-Glucose 6-phosphate + NAD+ <=> D-Glucono-1,5-lactone 6-phosphate + NADH + H+ (R10907, EC 1.1.1.363). Catalysed by glucose-6-phosphate 1-dehydrogenase: zwf.
2) D-Glucono-1,5-lactone 6-phosphate <=> 6-Phospho-D-gluconate. Reaction R02035 (pgl, CTP10_R14930), as in step 2 of module M00008.
3) 6-Phospho-D-gluconate <=> D-Ribulose 5-phosphate. Reaction R01528 or R10221.
4) D-Ribulose 5-phosphate <=> D-Xylulose 5-phosphate. Reaction R01529 (rpe), as in step 4 of module M00007.
5) From the product of step 3: D-Ribulose 5-phosphate <=> D-Ribose 5-phosphate. Reaction R01056 (rpiA), as in step 5 of module M00007.
6) D-Ribose 5-phosphate + D-Xylulose 5-phosphate <=> Sedoheptulose 7-phosphate + D-Glyceraldehyde 3-phosphate. Reaction R01641 (tkt), as in step 3 of module M00007.
7) Sedoheptulose 7-phosphate + D-Glyceraldehyde 3-phosphate <=> D-Erythrose 4-phosphate + D-Fructose 6-phosphate. Reaction R08575 (tal), as in step 2 of module M00007.
8) D-Erythrose 4-phosphate + D-Xylulose 5-phosphate <=> D-Fructose 6-phosphate + D-Glyceraldehyde 3-phosphate. Reaction R01067 (tkt), as in step 1 of module M00007.
9) D-Fructose 6-phosphate <=> alpha-D-Glucose 6-phosphate. alpha-D-Glucose 6-phosphate <=> D-Fructose 6-phosphate (R13199, EC 5.3.1.9). Catalysed by glucose-6-phosphate isomerase: pgi (CTP10_R13120), pgi (CTP10_R50120).
10) alpha-D-Glucose 6-phosphate <=> beta-D-Glucose 6-phosphate (R02739, EC 5.3.1.9). Catalysed by glucose-6-phosphate isomerase: pgi.

## Pimeloyl-ACP biosynthesis, BioC-BioH pathway, malonyl-ACP => pimeloyl-ACP (module M00572, partly present)
1) Malonyl-[acyl-carrier protein] <=> Malonyl-[acp] methyl ester. Reaction R09543.
2) Malonyl-[acp] methyl ester <=> 3-Ketoglutaryl-[acp] methyl ester. Malonyl-[acp] methyl ester + Malonyl-[acyl-carrier protein] <=> 3-Ketoglutaryl-[acp] methyl ester + CO2 + Acyl-carrier protein (R10115, EC 2.3.1.179, 2.3.1.41). Catalysed by 3-oxoacyl-[acyl-carrier-protein] synthase I: CTP10_R51410; 3-oxoacyl-[acyl-carrier-protein] synthase II: fabF.
3) 3-Ketoglutaryl-[acp] methyl ester <=> 3-Hydroxyglutaryl-[acp] methyl ester. 3-Ketoglutaryl-[acp] methyl ester + NADPH + H+ <=> 3-Hydroxyglutaryl-[acp] methyl ester + NADP+ (R10116, EC 1.1.1.100). Catalysed by 3-oxoacyl-[acyl-carrier protein] reductase: fabG, CTP10_R77910.
4) 3-Hydroxyglutaryl-[acp] methyl ester <=> Enoylglutaryl-[acp] methyl ester. 3-Hydroxyglutaryl-[acp] methyl ester <=> Enoylglutaryl-[acp] methyl ester + H2O (R10117, EC 4.2.1.59). Catalysed by 3-hydroxyacyl-[acyl-carrier-protein] dehydratase: fabZ.
5) Enoylglutaryl-[acp] methyl ester <=> Glutaryl-[acp] methyl ester. Enoylglutaryl-[acp] methyl ester + NADPH + H+ <=> Glutaryl-[acp] methyl ester + NADP+ (R10118, EC 1.3.1.10). Catalysed by enoyl-[acyl-carrier protein] reductase I: fabI.
6) Glutaryl-[acp] methyl ester <=> 3-Ketopimeloyl-[acp] methyl ester. Glutaryl-[acp] methyl ester + Malonyl-[acyl-carrier protein] <=> 3-Ketopimeloyl-[acp] methyl ester + CO2 + Acyl-carrier protein (R10119, EC 2.3.1.179, 2.3.1.41). Catalysed by 3-oxoacyl-[acyl-carrier-protein] synthase I: CTP10_R51410; 3-oxoacyl-[acyl-carrier-protein] synthase II: fabF.
7) 3-Ketopimeloyl-[acp] methyl ester <=> 3-Hydroxypimeloyl-[acp] methyl ester. 3-Ketopimeloyl-[acp] methyl ester + NADPH + H+ <=> 3-Hydroxypimeloyl-[acp] methyl ester + NADP+ (R10120, EC 1.1.1.100). Catalysed by 3-oxoacyl-[acyl-carrier protein] reductase: fabG, CTP10_R77910.
8) 3-Hydroxypimeloyl-[acp] methyl ester <=> Enoylpimeloyl-[acp] methyl ester. 3-Hydroxypimeloyl-[acp] methyl ester <=> Enoylpimeloyl-[acp] methyl ester + H2O (R10121, EC 4.2.1.59). Catalysed by 3-hydroxyacyl-[acyl-carrier-protein] dehydratase: fabZ.
9) Enoylpimeloyl-[acp] methyl ester <=> Pimeloyl-[acyl-carrier protein] methyl ester. Enoylpimeloyl-[acp] methyl ester + NADPH + H+ <=> Pimeloyl-[acyl-carrier protein] methyl ester + NADP+ (R10122, EC 1.3.1.10). Catalysed by enoyl-[acyl-carrier protein] reductase I: fabI.
10) Pimeloyl-[acyl-carrier protein] methyl ester <=> Pimeloyl-[acyl-carrier protein]. Reaction R09725.

## Catechol meta-cleavage, catechol => acetyl-CoA / 4-methylcatechol => propanoyl-CoA (module M00569, partly present)
1) Catechol <=> 2-Hydroxymuconate semialdehyde. Catechol + Oxygen <=> 2-Hydroxymuconate semialdehyde (R00816, EC 1.13.11.2). Catalysed by catechol 2,3-dioxygenase: CTP10_R37940.
2) 2-Hydroxymuconate semialdehyde <=> 2-Hydroxymuconate. Reaction R02762.
3) 2-Hydroxymuconate <=> gamma-Oxalocrotonate. Reaction R03966.
4) gamma-Oxalocrotonate <=> 2-Hydroxy-2,4-pentadienoate. Reaction R02602.
5) 2-Hydroxy-2,4-pentadienoate <=> 4-Hydroxy-2-oxopentanoate. 2-Hydroxy-2,4-pentadienoate + H2O <=> 4-Hydroxy-2-oxopentanoate (R02601, EC 4.2.1.80). Catalysed by 2-oxopent-4-enoate/cis-2-oxohex-4-enoate hydratase: dmpE (CTP10_R37960), dmpE (CTP10_R38470).
